Tyrosine, Tryptophan, and Phenylalanine Metabolism in Achromobacter xylosoxidans
Subsystem of Achromobacter xylosoxidans GCA_027529585.1 (cristalzucsd/Achromobacter_xylosoxidans), a genome-scale metabolic model of Achromobacter xylosoxidans. It holds 22 reactions and 41 genes.
The model file names no subsystems; reactions are grouped by the subsystem or pathway that their identifiers have in BiGG, VMH, KEGG or MetaCyc, so a group may be only a fragment of its pathway.

reaction | equation | compartment | EC | gene rule | PMID
DDPA: 3-deoxy-D-arabino-heptulosonate 7-phosphate synthetase | Phosphoenolpyruvate + D-Erythrose 4-phosphate + H2O -> Phosphate + 2-Dehydro-3-deoxy-D-arabino-heptonate 7-phosphate | cytoplasm | 2.5.1.54 | G_MCZ8385536__46__1 [MCZ8385536.1] or G_MCZ8383947__46__1 [MCZ8383947.1] | -
DHQS: 3-dehydroquinate synthase | 2-Dehydro-3-deoxy-D-arabino-heptonate 7-phosphate -> Phosphate + 3-Dehydroquinate | cytoplasm | 4.2.3.4 | G_MCZ8383064__46__1 [MCZ8383064.1] | -
DHQTi: 3-dehydroquinate dehydratase, irreversible | 3-Dehydroquinate -> 3-Dehydroshikimate + H2O | cytoplasm | 4.2.1.10 | G_MCZ8388439__46__1 [MCZ8388439.1] | -
SHK3Dr: Shikimate dehydrogenase | H+ + 3-Dehydroshikimate + NADPH <-> Shikimate + NADP+ | cytoplasm | 1.1.1.25, 1.1.1.282 | G_MCZ8388450__46__1 [MCZ8388450.1] or G_MCZ8388450__46__1 [MCZ8388450.1] or G_MCZ8384728__46__1 [MCZ8384728.1] or G_MCZ8384425__46__1 [MCZ8384425.1] | -
SHKK: Shikimate kinase | Shikimate + ATP -> H+ + ADP + Shikimate 5-phosphate | cytoplasm | 2.7.1.71 | G_MCZ8383065__46__1 [MCZ8383065.1] | -
PSCVT: 3-phosphoshikimate 1-carboxyvinyltransferase | Phosphoenolpyruvate + Shikimate 5-phosphate <-> Phosphate + 5-O-(1-Carboxyvinyl)-3-phosphoshikimate | cytoplasm | 2.5.1.19 | G_MCZ8385909__46__1 [MCZ8385909.1] | -
CHORS: Chorismate synthase | 5-O-(1-Carboxyvinyl)-3-phosphoshikimate -> Phosphate + Chorismate | cytoplasm | 4.2.3.5 | G_MCZ8387018__46__1 [MCZ8387018.1] | -
ANS: Anthranilate synthase | Chorismate + L-Glutamine -> H+ + L-Glutamate + Anthranilate + Pyruvate | cytoplasm | 4.1.3.27 | G_MCZ8385664__46__1 [MCZ8385664.1] and (G_MCZ8385665__46__1 [MCZ8385665.1] or G_MCZ8385665__46__1 [MCZ8385665.1] or G_MCZ8385665__46__1 [MCZ8385665.1]) | -
ANPRT: Anthranilate phosphoribosyltransferase | Anthranilate + 5-Phospho-alpha-D-ribose 1-diphosphate -> N-(5-Phospho-D-ribosyl)anthranilate + Diphosphate | cytoplasm | 2.4.2.18 | G_MCZ8385663__46__1 [MCZ8385663.1] | -
PRAIi: Phosphoribosylanthranilate isomerase (irreversible) | N-(5-Phospho-D-ribosyl)anthranilate -> 1-(2-Carboxyphenylamino)-1-deoxy-D-ribulose 5-phosphate | cytoplasm | 5.3.1.24 | G_MCZ8386803__46__1 [MCZ8386803.1] or G_MCZ8386803__46__1 [MCZ8386803.1] | -
IGPS: Indole-3-glycerol-phosphate synthase | H+ + 1-(2-Carboxyphenylamino)-1-deoxy-D-ribulose 5-phosphate -> C'-(3-Indolyl)-glycerol 3-phosphate + H2O + CO2 | cytoplasm | 4.1.1.48 | G_MCZ8385662__46__1 [MCZ8385662.1] | -
TRPS3: Tryptophan synthase (indoleglycerol phosphate) | C'-(3-Indolyl)-glycerol 3-phosphate -> Glyceraldehyde 3-phosphate + Indole | cytoplasm | 4.1.2.8, 4.2.1.20 | (G_MCZ8383578__46__1 [MCZ8383578.1] or G_MCZ8387227__46__1 [MCZ8387227.1]) and (G_MCZ8387228__46__1 [MCZ8387228.1] or G_MCZ8383579__46__1 [MCZ8383579.1]) | -
TRPAS2: Tryptophanase (L-tryptophan) | L-Tryptophan + H2O <-> Ammonium + Indole + Pyruvate | cytoplasm | 4.1.99.1 | G_MCZ8385960__46__1 [MCZ8385960.1] | -
TRPS2: Tryptophan synthase (indole) | L-Serine + Indole -> L-Tryptophan + H2O | cytoplasm | 4.2.1.122, 4.2.1.20 | (G_MCZ8387227__46__1 [MCZ8387227.1] or G_MCZ8383578__46__1 [MCZ8383578.1]) and (G_MCZ8387228__46__1 [MCZ8387228.1] or G_MCZ8383579__46__1 [MCZ8383579.1]) | -
TRPS1: Tryptophan synthase (indoleglycerol phosphate) | L-Serine + C'-(3-Indolyl)-glycerol 3-phosphate -> Glyceraldehyde 3-phosphate + L-Tryptophan + H2O | cytoplasm | 4.2.1.20 | (G_MCZ8387227__46__1 [MCZ8387227.1] or G_MCZ8383578__46__1 [MCZ8383578.1]) and (G_MCZ8387228__46__1 [MCZ8387228.1] or G_MCZ8383579__46__1 [MCZ8383579.1]) | -
PHETA1: Phenylalanine transaminase | 2-Oxoglutarate + L-Phenylalanine <-> Phenylpyruvate + L-Glutamate | cytoplasm | 2.6.1.57, 2.6.1.5, 2.6.1.9, 2.6.1.1 | G_MCZ8388390__46__1 [MCZ8388390.1] or G_MCZ8386519__46__1 [MCZ8386519.1] or G_MCZ8387709__46__1 [MCZ8387709.1] or G_MCZ8383726__46__1 [MCZ8383726.1] or G_MCZ8383620__46__1 [MCZ8383620.1] or G_MCZ8383620__46__1 [MCZ8383620.1] or G_MCZ8387803__46__1 [MCZ8387803.1] or G_MCZ8387479__46__1 [MCZ8387479.1] or G_MCZ8383511__46__1 [MCZ8383511.1] or G_MCZ8386333__46__1 [MCZ8386333.1] or G_MCZ8384707__46__1 [MCZ8384707.1] or G_MCZ8386112__46__1 [MCZ8386112.1] or G_MCZ8386112__46__1 [MCZ8386112.1] or G_MCZ8382830__46__1 [MCZ8382830.1] or G_MCZ8383160__46__1 [MCZ8383160.1] or G_MCZ8385907__46__1 [MCZ8385907.1] or G_MCZ8383487__46__1 [MCZ8383487.1] or G_MCZ8387971__46__1 [MCZ8387971.1] or G_MCZ8387051__46__1 [MCZ8387051.1] | -
TYRTA: Tyrosine transaminase | 2-Oxoglutarate + L-Tyrosine <-> 3-(4-Hydroxyphenyl)pyruvate + L-Glutamate | cytoplasm | 2.6.1.57, 2.6.1.5, 2.6.1.9, 2.6.1.1 | G_MCZ8383487__46__1 [MCZ8383487.1] or G_MCZ8386495__46__1 [MCZ8386495.1] | -
PPNDH: Prephenate dehydratase | H+ + Prephenate <-> Phenylpyruvate + H2O + CO2 | cytoplasm | 4.2.1.91, 4.2.1.51 | G_MCZ8384144__46__1 [MCZ8384144.1] | -
CHORM: Chorismate mutase | Chorismate -> Prephenate | cytoplasm | 5.4.99.5 | G_MCZ8385906__46__1 [MCZ8385906.1] | -
PPND: Prephenate dehydrogenase | NAD+ + Prephenate -> 3-(4-Hydroxyphenyl)pyruvate + NADH + CO2 | cytoplasm | 1.3.1.12 | G_MCZ8385908__46__1 [MCZ8385908.1] | -
QUINDHyi: Quinate dehydrogenase (NADP) | NADP+ + Quinate -> 2 H+ + 3-Dehydroquinate + NADPH | cytoplasm | - | G_MCZ8384425__46__1 [MCZ8384425.1] | -
QUINDH: Quinate dehydrogenase | NAD+ + Quinate -> 2 H+ + 3-Dehydroquinate + NADH | cytoplasm | 1.1.1.24, 1.1.1.282 | G_MCZ8384425__46__1 [MCZ8384425.1] | -